Phenylalanine metabolism in Acidithiobacillus ferrivorans SS3
Subsystem of Path2Models BMID000000141132, a genome-scale metabolic model of Acidithiobacillus ferrivorans SS3. It holds 13 reactions and 7 genes.
The model assigns no subsystems; reactions are grouped by the KEGG pathway of their KEGG reaction, so a group may be only a fragment of its pathway. Arrows are two-way because the pipeline did not curate directions.

1. L-Phenylalanine:2-oxoglutarate aminotransferase (MNXR32168_i), EC 2.6.1.1, 2.6.1.24, 2.6.1.42, 2.6.1.5, 2.6.1.57, 2.6.1.58, 2.6.1.60, 2.6.1.7, 2.6.1.9
   2-oxoglutarate + L-phenylalanine ⇌ keto-phenylpyruvate + L-glutamate  (intracellular)
   Genes: Acife_1390 or Acife_1485 or Acife_2921 or Acife_1371
   KEGG R00694

2. D-phenylalanine:acceptor oxidoreductase (deaminating) (MNXR59246_i), EC 1.4.99.1
   H2O + D-phenylalanine zwitterion + an oxidized electron acceptor ⇌ NH4(+) + keto-phenylpyruvate + AH2  (intracellular)
   Genes: Acife_2176
   KEGG R01374

3. Phenethylamine:oxygen oxidoreductase (deaminating) (MNXR4149_i), EC 1.4.3.21, 1.4.3.22, 1.4.3.4, 1.4.3.6
   H2O + dioxygen + phenylethylamine ⇌ NH4(+) + hydrogen peroxide + phenylacetaldehyde  (intracellular)
   Genes: Acife_1622
   KEGG R02613

4. L-phenylalanine:NAD+ oxidoreductase (deaminating) (MNXR7121_i), EC 1.4.1.20, 1.4.1.9
   H2O + NAD(+) + L-phenylalanine ⇌ H(+) + NADH(2-) + NH4(+) + keto-phenylpyruvate  (intracellular)
   Genes: Acife_1371 or Acife_1390 or Acife_1485 or Acife_2921
   KEGG R00688

5. (S)-3-hydroxyacyl-CoA:NAD+ oxidoreductase (MNXR60328_i), EC 1.1.1.157, 1.1.1.35
   H(+) + NADH(2-) + 3-oxoadipyl-CoA(5-) ⇌ 3-hydroxyadipyl-CoA + NAD(+)  (intracellular)
   KEGG R06941

6. acetaldehyde:NAD+ oxidoreductase (CoA-acetylating) (MNXR353_i), EC 1.2.1.10
   H(+) + NADH(2-) + acetyl-CoA(4-) ⇌ CoA + acetaldehyde + NAD(+)  (intracellular)
   Genes: MetaCyc_GH39_1698_MONOMER
   KEGG R00228

7. L-Phenylalanine:oxygen oxidoreductase (deaminating) (MNXR10200_i), EC 1.4.3.2
   H2O + dioxygen + L-phenylalanine ⇌ NH4(+) + keto-phenylpyruvate + hydrogen peroxide  (intracellular)
   Genes: Acife_1371 or Acife_1390 or Acife_1485 or Acife_2921
   KEGG R00689

8. L-phenylalanine:pyruvate aminotransferase (MNXR8072_i), EC 2.6.1.58
   pyruvate + L-phenylalanine ⇌ keto-phenylpyruvate + L-alanine zwitterion  (intracellular)
   Genes: Acife_1371 or Acife_1390 or Acife_1485 or Acife_2921
   KEGG R00692

9. 2-oxepin-2(3H)-ylideneacetyl-CoA hydrolyase (MNXR61239_i), EC 3.7.1.16
   H2O + oxepin-CoA ⇌ 3-oxo-5,6-dehydrosuberyl-CoA semialdehyde  (intracellular)
   KEGG R09836

10. 3-oxo-5,6-dehydrosuberyl-CoA semialdehyde:NADP+ oxidoreductase (MNXR61234_i), EC 1.17.1.7
   H2O + 3-oxo-5,6-dehydrosuberyl-CoA semialdehyde + NADP(+) ⇌ 2 H(+) + 3-oxo-5,6-dehydrosuberyl-CoA + NADPH  (intracellular)
   KEGG R09820

11. 2-(1,2-epoxy-1,2-dihydrophenyl)acetyl-CoA isomerase (MNXR19039_i), EC 5.3.3.18
   oxepin-CoA ⇌ 2-(1,2-epoxy-1,2-dihydrophenyl)acetyl-CoA  (intracellular)
   KEGG R09837

12. phenylacetyl-CoA:oxygen oxidoreductase (1,2-epoxidizing) (MNXR19040_i), EC 1.14.13.149
   H2O + 2-(1,2-epoxy-1,2-dihydrophenyl)acetyl-CoA + NADP(+) ⇌ H(+) + dioxygen + phenylacetyl-CoA(4-) + NADPH  (intracellular)
   KEGG R09838

13. Phenylacetate:CoA ligase (MNXR4073_i), EC 6.2.1.-, 6.2.1.30
   diphosphate(3-) + AMP + phenylacetyl-CoA(4-) ⇌ CoA + ATP + phenylacetate  (intracellular)
   KEGG R02539

Genes: Acife_1622, Acife_1390, Acife_1485, Acife_2921, Acife_1371, Acife_2176, MetaCyc_GH39_1698_MONOMER